Amino sugar and nucleotide sugar metabolism in Xanthomonas hortorum pv. gardneri
Subsystem of KBase model GCF_001908775.1, a genome-scale metabolic model of Xanthomonas hortorum pv. gardneri. It holds 10 reactions and 10 genes.
The model file names no subsystems; reactions are grouped by the subsystem or pathway that their identifiers have in BiGG, VMH, KEGG or MetaCyc, so a group may be only a fragment of its pathway.

1. UDP-N-acetylmuramate:NADP+ oxidoreductase, EC 1.1.1.158, 1.3.1.98
   NADP + UDP-MurNAc <-> NADPH + H+ + UDP-N-acetylglucosamine enolpyruvate  (cytosol)
   Genes: BI317_RS14045

2. Phosphoenolpyruvate:UDP-N-acetyl-D-glucosamine 1-carboxyvinyl-transferase, EC 2.5.1.7
   UDP-N-acetylglucosamine + Phosphoenolpyruvate <-> Phosphate + UDP-N-acetylglucosamine enolpyruvate  (cytosol)
   Genes: BI317_RS11160

3. chitobiose N-acetylglucosaminohydrolase, EC 3.2.1.52
   H2O + Chitobiose -> 2 N-Acetyl-D-glucosamine  (cytosol)
   Genes: BI317_RS22330

4. ATP:N-acetyl-D-glucosamine 6-phosphotransferase, EC 2.7.1.59
   ATP + N-Acetyl-D-glucosamine <-> ADP + H+ + N-Acetyl-D-glucosamine 6-phosphate  (cytosol)
   Genes: BI317_RS17600

5. N-Acetyl-D-glucosamine-6-phosphate amidohydrolase, EC 3.5.1.25
   H2O + N-Acetyl-D-glucosamine 6-phosphate <-> Acetate + D-Glucosamine phosphate  (cytosol)
   Genes: BI317_RS19905

6. D-glucosamine-6-phosphate aminohydrolase (ketol isomerizing), EC 3.5.99.6
   H2O + D-Glucosamine phosphate -> NH3 + D-fructose-6-phosphate  (cytosol)
   Genes: BI317_RS19910

7. D-Glucosamine 1-phosphate 1,6-phosphomutase, EC 5.4.2.10
   D-Glucosamine1-phosphate <-> D-Glucosamine phosphate  (cytosol)
   Genes: BI317_RS09080

8. Acetyl-CoA:D-glucosamine-1-phosphate N-acetyltransferase, EC 2.3.1.157
   Acetyl-CoA + D-Glucosamine1-phosphate -> CoA + H+ + N-Acetyl-D-glucosamine1-phosphate  (cytosol)
   Genes: BI317_RS03845

9. UTP:N-acetyl-alpha-D-glucosamine-1-phosphate uridylyltransferase, EC 2.7.7.23
   UTP + N-Acetyl-D-glucosamine1-phosphate <-> PPi + UDP-N-acetylglucosamine  (cytosol)
   Genes: BI317_RS03845

10. UDP-N-acetyl-D-glucosamine 4-epimerase, EC 5.1.3.2, 5.1.3.7
   UDP-N-acetylglucosamine <-> UDP-N-acetyl-D-galactosamine  (cytosol)
   Genes: BI317_RS22980 and BI317_RS12575